One subsystem of iCN718 strain model 470.773, a genome-scale metabolic model of Acinetobacter baumannii strain 470.773: 3 reactions and 6 genes.

reaction | equation | compartment | EC | gene rule | PMID
L-glutamate transport via ABC system | ATP C10H12N5O13P3 [cytosol] + L-Glutamate [extracellular space] + H2O [cytosol] => ADP C10H12N5O10P2 [cytosol] + L-Glutamate [cytosol] + H+ [cytosol] + Phosphate [cytosol] | several | 3.6.3.21 | artP and ABAYE2160 and ABAYE2161 and ABAYE2159 | -
Intracellular transport | L-Glutamate [cytosol] => L-Glutamate [endoplasmic reticulum] | several | - | - | -
Na+/glutamate symport | L-Glutamate [extracellular space] + Sodium [extracellular space] => L-Glutamate [cytosol] + Sodium [cytosol] | several | - | ABAYE1309 or ABAYE2187 | -

Subsystem: GLU transport